One subsystem of 1580.66 (emmamglass/ProbioticsAndWomensHealth), a genome-scale metabolic model of Levilactobacillus brevis: 43 reactions.
The model file names no subsystems; reactions are grouped by the subsystem or pathway that their identifiers have in BiGG, VMH, KEGG or MetaCyc, so a group may be only a fragment of its pathway.

- L-Valine [extracellular] + H2O [extracellular] + ATP [cytosol] -> L-Valine [cytosol] + ADP [cytosol] + Phosphate [cytosol] + H+ [cytosol]. Nonpolar-Amino-Acid-Transporting Atpase (EC 3.6.3.22), no gene assigned.
- 2 H+ [extracellular] + 2 L-Histidine [extracellular] <-> 2 L-Histidine [cytosol] + 2 H+ [cytosol]. Cotransport of L-histidine and H+, no gene assigned.
- Sulfate [extracellular] + H+ [extracellular] <-> Sulfate [cytosol] + H+ [cytosol]. sulfate transport in via proton symport (EC 2.A.53.-.-), no gene assigned.
- Sulfate [extracellular] + 2 Na+ [extracellular] <-> Sulfate [cytosol] + 2 Na+ [cytosol]. sulfate transport via sodium symport, no gene assigned.
- Deoxycytidine [extracellular] <-> Deoxycytidine [cytosol]. deoxycytidine transport via diffusion (extracellular to periplasm), no gene assigned.
- L-Proline [extracellular] + H2O [extracellular] + ATP [cytosol] -> ADP [cytosol] + Phosphate [cytosol] + H+ [cytosol] + L-Proline [cytosol]. Nonpolar-Amino-Acid-Transporting Atpase (EC 3.6.3.22), no gene assigned.
- Riboflavin [extracellular] <-> Riboflavin [cytosol]. Riboflavin permease, no gene assigned.
- 2 Cl- [extracellular] + H+ [extracellular] <-> H+ [cytosol] + 2 Cl- [cytosol]. Chloride/Proton Antiport, no gene assigned.
- Nicotinamide [extracellular] <-> Nicotinamide [cytosol]. Nicotinamide Transport, no gene assigned.
- 2 L-Phenylalanine [extracellular] + 2 H+ [extracellular] <-> 2 L-Phenylalanine [cytosol] + 2 H+ [cytosol]. Cotransport of L-phenylalanine and H+, no gene assigned.
- 2 L-Leucine [extracellular] + 2 H+ [extracellular] <-> 2 H+ [cytosol] + 2 L-Leucine [cytosol]. Cotransport of L-leucine and H+, no gene assigned.
- 2 H+ [extracellular] + 2 L-Cysteine [extracellular] <-> 2 H+ [cytosol] + 2 L-Cysteine [cytosol]. Cotransport of L-cysteine and H+, no gene assigned.
- Deoxyadenosine [extracellular] <-> Deoxyadenosine [cytosol]. deoxyadenosine transport via diffusion (extracellular to periplasm), no gene assigned.
- Thiamin [extracellular] <-> Thiamin [cytosol]. Thiamine transport via diffusion (extracellular to periplasm), no gene assigned.
- 2 Phosphate [extracellular] + D-mannose-6-phosphate [extracellular] <-> 2 Phosphate [cytosol] + D-mannose-6-phosphate [cytosol]. Mannose-6-phosphate transport via phosphate antiport (periplasm), no gene assigned.
- D-mannose-6-phosphate [extracellular] + H+ [extracellular] <-> H+ [cytosol] + D-mannose-6-phosphate [cytosol]. MAN6P transport in/out via proton symport, no gene assigned.
- 5-Hydroxyisourate [extracellular] <-> 5-Hydroxyisourate [cytosol]. -, no gene assigned.
- Folate [extracellular] <-> Folate [cytosol]. Folate Transport (Plasma Membrane), no gene assigned.
- Citrulline [extracellular] <-> Citrulline [cytosol]. TRANS-RXN-227.cm, no gene assigned.
- Ca2+ [extracellular] + H2O [extracellular] + ATP [cytosol] <-> ADP [cytosol] + Phosphate [cytosol] + Ca2+ [cytosol] + H+ [cytosol]. calcium efflux  via ABC system (EC 3.6.3.-, 3.6.3.8, 7.2.2.h), no gene assigned.
- Mn2+ [extracellular] + H2O [extracellular] + ATP [cytosol] <-> Mn2+ [cytosol] + ADP [cytosol] + Phosphate [cytosol] + H+ [cytosol]. Abc-Type Manganese Permease Complex (EC 3.6.3.35, 3.A.1.15.-, 7.2.2.c), no gene assigned.
- L-Tryptophan [extracellular] + H2O [extracellular] + ATP [cytosol] -> ADP [cytosol] + Phosphate [cytosol] + L-Tryptophan [cytosol] + H+ [cytosol]. Nonpolar-Amino-Acid-Transporting Atpase (EC 3.6.3.22), no gene assigned.
- 2 NADPH [cytosol] + O2 [cytosol] + 14 H+ [cytosol] -> 2 H2O [extracellular] + 2 NADP [cytosol] + 12 H+ [extracellular]. Light_rxn_1, no gene assigned.
- 2 L-Methionine [extracellular] + 2 H+ [extracellular] <-> 2 L-Methionine [cytosol] + 2 H+ [cytosol]. Cotransport of L-methionine and H+, no gene assigned.
- H2O [extracellular] + ATP [cytosol] + L-Tyrosine [extracellular] -> ADP [cytosol] + Phosphate [cytosol] + H+ [cytosol] + L-Tyrosine [cytosol]. ATP phosphohydrolase (polar-amino-acid-importing) (EC 3.6.3.21), no gene assigned.
- BIOT [extracellular] + H2O [extracellular] + ATP [cytosol] -> ADP [cytosol] + Phosphate [cytosol] + H+ [cytosol] + BIOT [cytosol]. Biotin ABC transporter, no gene assigned.
- Nitrite [extracellular] + 3 Menaquinol 8 [extracellular] + H+ [extracellular] -> 3 Menaquinone 8 [cytosol] + 2 H2O [cytosol] + NH3 [cytosol]. nitrite Reductase (Menaquinole-8, periplasm), no gene assigned.
- Trithionate [extracellular] + Menaquinol 8 [extracellular] <-> Sulfite [cytosol] + H2S2O3 [cytosol] + Menaquinone 8 [cytosol]. Trithionate Reductase, no gene assigned.
- Thyminose [extracellular] + H2O [extracellular] + ATP [cytosol] -> ADP [cytosol] + Phosphate [cytosol] + H+ [cytosol] + Thyminose [cytosol]. Monosaccharide-Transporting Atpase (EC 3.6.3.17), no gene assigned.
- Thyminose [extracellular] <-> Thyminose [cytosol]. Trans-Rxnavi-26433.Ce.Brachyexp.2-Deoxyribose_2-Deoxyribose, no gene assigned.
- H2O [extracellular] + ATP [cytosol] + Mg [extracellular] -> ADP [cytosol] + Phosphate [cytosol] + H+ [cytosol] + Mg [cytosol]. Mg2+-Importing Atpase (EC 3.6.3.2, 7.2.2.m), no gene assigned.
- Pyridoxol [extracellular] <-> Pyridoxol [cytosol]. Vitamin B6 Transport (Plasma Membrane), no gene assigned.
- Co2+ [extracellular] + H2O [extracellular] + ATP [cytosol] <-> ADP [cytosol] + Phosphate [cytosol] + H+ [cytosol] + Co2+ [cytosol]. Rxnbwi-115367.Ce, no gene assigned.
- L-Lysine [extracellular] + H+ [extracellular] <-> L-Lysine [cytosol] + H+ [cytosol]. L-Lysine Transport Out Via Proton Antiport Reversible, no gene assigned.
- D-Glucose [extracellular] <-> D-Glucose [cytosol]. glucose transport via diffusion (extracellular to periplasm), no gene assigned.
- L-Arginine [extracellular] + L-Glutamine [extracellular] <-> L-Arginine [cytosol] + L-Glutamine [cytosol]. sodium independent glutamine/arginine exchange, no gene assigned.
- H+ [extracellular] + L-Asparagine [extracellular] <-> H+ [cytosol] + L-Asparagine [cytosol]. L-asparagine reversible transport via proton symport (periplasm), no gene assigned.
- 2 Glycine [extracellular] + 2 H+ [extracellular] <-> 2 Glycine [cytosol] + 2 H+ [cytosol]. Cotransport of L-glycine and H+, no gene assigned.
- H+ [extracellular] + L-Isoleucine [extracellular] <-> H+ [cytosol] + L-Isoleucine [cytosol]. Trans-Rxnbwi-115637.Ce.Maizeexp.Ile_Ile, no gene assigned.
- H+ [extracellular] + L-Threonine [extracellular] <-> H+ [cytosol] + L-Threonine [cytosol]. Trans-Rxnbwi-115637.Ce.Maizeexp.Thr_Thr, no gene assigned.
- 2 L-Serine [extracellular] + 2 H+ [extracellular] <-> 2 L-Serine [cytosol] + 2 H+ [cytosol]. Cotransport of L-serine and H+, no gene assigned.
- 2 L-Alanine [extracellular] + 2 H+ [extracellular] <-> 2 L-Alanine [cytosol] + 2 H+ [cytosol]. Cotransport of L-alanine and H+, no gene assigned.
- L-Glutamate [extracellular] + L-Aspartate [extracellular] <-> L-Glutamate [cytosol] + L-Aspartate [cytosol]. aspartate-glutamate peroxisomal shuttle, no gene assigned.

Subsystem: Transport